Lysine degradation in an organism or community that the file does not name
Subsystem of unknown_taxon_SEED_model (freiburgermsu/CommScores), a genome-scale metabolic model of an organism or community that the file does not name. It holds 4 reactions and 11 genes.
The model file names no subsystems; reactions are grouped by the subsystem or pathway that their identifiers have in BiGG, VMH, KEGG or MetaCyc, so a group may be only a fragment of its pathway.

reaction | equation | compartment | EC | gene rule | PMID
L lysine carboxy lyase cadaverine forming | L-Lysine + H+ -> CO2 + Cadaverine | cytosol | 4.1.1.18 | (Ecoli_S20_assembly.RAST.CDS.1088 or Ecoli_S20_assembly.RAST.CDS.1088_mRNA) or (Ecoli_S20_assembly.RAST.CDS.2063 or Ecoli_S20_assembly.RAST.CDS.2063_mRNA) | -
L-Lysine 2,3-aminomutase | L-Lysine <-> L-beta-Lysine | cytosol | 5.4.3.2 | Ecoli_S20_assembly.RAST.CDS.1074 or Ecoli_S20_assembly.RAST.CDS.1074_mRNA | -
Butanoyl-CoA:acetoacetate CoA-transferase | Butyrate + Acetoacetyl-CoA -> Butyryl-CoA + Acetoacetate | cytosol | 2.8.3.9 | (Ecoli_S20_assembly.RAST.CDS.1676 or Ecoli_S20_assembly.RAST.CDS.1676_mRNA or Ecoli_S20_assembly.RAST.CDS.229) or (Ecoli_S20_assembly.RAST.CDS.1675 or Ecoli_S20_assembly.RAST.CDS.1675_mRNA or Ecoli_S20_assembly.RAST.CDS.229) | -
6-Amino-2-oxohexanoate cyclation | 2-Oxo-6-aminocaproate -> H2O + H+ + delta1-Piperideine-2-carboxylate | cytosol | - | unknown gene | -

Genes: Ecoli_S20_assembly.RAST.CDS.1088, Ecoli_S20_assembly.RAST.CDS.1088_mRNA, Ecoli_S20_assembly.RAST.CDS.2063, Ecoli_S20_assembly.RAST.CDS.2063_mRNA, Ecoli_S20_assembly.RAST.CDS.1074, Ecoli_S20_assembly.RAST.CDS.1074_mRNA, Ecoli_S20_assembly.RAST.CDS.1676, Ecoli_S20_assembly.RAST.CDS.1676_mRNA, Ecoli_S20_assembly.RAST.CDS.229, Ecoli_S20_assembly.RAST.CDS.1675, Ecoli_S20_assembly.RAST.CDS.1675_mRNA